# O-Antigen nucleotide sugar biosynthesis - Campylobacter jejuni subsp. jejuni R14
KEGG pathway cjer00541
Organism: Campylobacter jejuni subsp. jejuni R14 (Prokaryotes > Bacteria > Campylobacterota > Campylobacter)
Genes are placed on KEGG's reference pathway by orthology. The organism may not use every step.
Class: Metabolism > Glycan biosynthesis and metabolism

CMP-Pse5Ac7Ac biosynthesis, UDP-GlcNAc => CMP-Pse5Ac7Ac (module M01007, complete in this genome):
Step 1: UDP-N-acetyl-alpha-D-glucosamine => UDP-2-acetamido-2,6-dideoxy-beta-L-arabino-hexos-4-ulose. UDP-N-acetyl-alpha-D-glucosamine <=> UDP-2-acetamido-2,6-dideoxy-beta-L-arabino-hexos-4-ulose + H2O (R09697, EC 4.2.1.115). Catalysed by UDP-N-acetylglucosamine 4,6-dehydratase: H730_07415.
Step 2: UDP-2-acetamido-2,6-dideoxy-beta-L-arabino-hexos-4-ulose => UDP-4-amino-4,6-dideoxy-N-acetyl-beta-L-altrosamine. UDP-4-amino-4,6-dideoxy-N-acetyl-beta-L-altrosamine + 2-Oxoglutarate <=> UDP-2-acetamido-2,6-dideoxy-beta-L-arabino-hexos-4-ulose + L-Glutamate (R09825, EC 2.6.1.92). Catalysed by UDP-4-amino-4,6-dideoxy-L-N-acetyl-beta-L-altrosamine transaminase: H730_07420.
Step 3: UDP-4-amino-4,6-dideoxy-N-acetyl-beta-L-altrosamine => UDP-2,4-bis(acetamido)-2,4,6-trideoxy-beta-L-altropyranose. UDP-4-amino-4,6-dideoxy-N-acetyl-beta-L-altrosamine + Acetyl-CoA <=> UDP-2,4-bis(acetamido)-2,4,6-trideoxy-beta-L-altropyranose + CoA (R09842, EC 2.3.1.202). Catalysed by UDP-4-amino-4,6-dideoxy-N-acetyl-beta-L-altrosamine N-acetyltransferase: H730_07515.
Step 4: UDP-2,4-bis(acetamido)-2,4,6-trideoxy-beta-L-altropyranose => 2,4-Bis(acetamido)-2,4,6-trideoxy-beta-L-altropyranose. UDP-2,4-bis(acetamido)-2,4,6-trideoxy-beta-L-altropyranose + H2O <=> 2,4-Bis(acetamido)-2,4,6-trideoxy-beta-L-altropyranose + UDP (R09834, EC 3.6.1.57). Catalysed by UDP-2,4-diacetamido-2,4,6-trideoxy-beta-L-altropyranose hydrolase: H730_07500.
Step 5: 2,4-Bis(acetamido)-2,4,6-trideoxy-beta-L-altropyranose => Pseudaminic acid. 2,4-Bis(acetamido)-2,4,6-trideoxy-beta-L-altropyranose + Phosphoenolpyruvate + H2O <=> Pseudaminic acid + Orthophosphate (R09841, EC 2.5.1.97). Catalysed by pseudaminic acid synthase: H730_07535.
Step 6: Pseudaminic acid => CMP-pseudaminic acid. Pseudaminic acid + CTP <=> CMP-pseudaminic acid + Diphosphate (R09843, EC 2.7.7.81). Catalysed by pseudaminic acid cytidylyltransferase: H730_07495.

ADP-LDmanHep biosynthesis, sedoheptulose-7P => ADP-LDmanHep (module M00064, complete in this genome):
Step 1: Sedoheptulose 7-phosphate <=> D-glycero-beta-D-manno-Heptose 7-phosphate (R05645, EC 5.3.1.28). Catalysed by D-sedoheptulose 7-phosphate isomerase: H730_06695, H730_08140.
Step 2: D-glycero-beta-D-manno-Heptose 7-phosphate => D-glycero-beta-D-manno-Heptose 1,7-bisphosphate. ATP + D-glycero-beta-D-manno-Heptose 7-phosphate <=> ADP + D-glycero-beta-D-manno-Heptose 1,7-bisphosphate (R05646, EC 2.7.1.167). Catalysed by D-beta-D-heptose 7-phosphate kinase / D-beta-D-heptose 1-phosphate adenosyltransferase: H730_06700.
Step 3: D-glycero-beta-D-manno-Heptose 1,7-bisphosphate => D-glycero-beta-D-manno-Heptose 1-phosphate. D-glycero-beta-D-manno-Heptose 1,7-bisphosphate + H2O <=> D-glycero-beta-D-manno-Heptose 1-phosphate + Orthophosphate (R05647, EC 3.1.3.82). Catalysed by D-glycero-D-manno-heptose 1,7-bisphosphate phosphatase: H730_06710.
Step 4: D-glycero-beta-D-manno-Heptose 1-phosphate => ADP-D-glycero-beta-D-manno-heptose. ATP + D-glycero-beta-D-manno-Heptose 1-phosphate <=> Diphosphate + ADP-D-glycero-beta-D-manno-heptose (R05644, EC 2.7.7.70). Catalysed by D-beta-D-heptose 7-phosphate kinase / D-beta-D-heptose 1-phosphate adenosyltransferase: H730_06700.
Step 5: ADP-D-glycero-beta-D-manno-heptose <=> ADP-L-glycero-beta-D-manno-heptose (R05176, EC 5.1.3.20). Catalysed by ADP-L-glycero-D-manno-heptose 6-epimerase: H730_06705.

CMP-KDO biosynthesis, ribulose-5P => CMP-KDO (module M00063, complete in this genome):
Step 1: D-Ribulose 5-phosphate <=> D-Arabinose 5-phosphate. D-Arabinose 5-phosphate <=> D-Ribulose 5-phosphate (R01530, EC 5.3.1.13). Catalysed by arabinose-5-phosphate isomerase: H730_08205.
Step 2: D-Arabinose 5-phosphate => 3-Deoxy-D-manno-octulosonate 8-phosphate. 3-Deoxy-D-manno-octulosonate 8-phosphate + Orthophosphate <=> Phosphoenolpyruvate + D-Arabinose 5-phosphate + H2O (R03254, EC 2.5.1.55). Catalysed by 2-dehydro-3-deoxyphosphooctonate aldolase (KDO 8-P synthase): H730_02485.
Step 3: 3-Deoxy-D-manno-octulosonate 8-phosphate => 3-Deoxy-D-manno-octulosonate. 3-Deoxy-D-manno-octulosonate 8-phosphate + H2O <=> 3-Deoxy-D-manno-octulosonate + Orthophosphate (R03350, EC 3.1.3.45). Catalysed by 3-deoxy-D-manno-octulosonate 8-phosphate phosphatase (KDO 8-P phosphatase): H730_04115.
Step 4: 3-Deoxy-D-manno-octulosonate => CMP-3-deoxy-D-manno-octulosonate. CTP + 3-Deoxy-D-manno-octulosonate <=> Diphosphate + CMP-3-deoxy-D-manno-octulosonate (R03351, EC 2.7.7.38). Catalysed by 3-deoxy-manno-octulosonate cytidylyltransferase (CMP-KDO synthetase): H730_04965.

GDP-DDmanHep biosynthesis, sedoheptulose-7P => GDP-DDmanHep (module M01028, complete in this genome):
Step 1: Sedoheptulose 7-phosphate <=> D-glycero-alpha-D-manno-Heptose 7-phosphate (R09769, EC 5.3.1.28). Catalysed by D-sedoheptulose 7-phosphate isomerase: H730_06695, H730_08140.
Step 2: D-glycero-alpha-D-manno-Heptose 7-phosphate => D-glycero-alpha-D-manno-Heptose 1,7-bisphosphate. D-glycero-alpha-D-manno-Heptose 7-phosphate + ATP <=> D-glycero-alpha-D-manno-Heptose 1,7-bisphosphate + ADP (R09770, EC 2.7.1.168). Catalysed by D-glycero-alpha-D-manno-heptose-7-phosphate kinase: H730_08145.
Step 3: D-glycero-alpha-D-manno-Heptose 1,7-bisphosphate => D-glycero-alpha-D-manno-Heptose 1-phosphate. D-glycero-alpha-D-manno-Heptose 1,7-bisphosphate + H2O <=> D-glycero-alpha-D-manno-Heptose 1-phosphate + Orthophosphate (R09771, EC 3.1.3.83). Catalysed by D-glycero-D-manno-heptose 1,7-bisphosphate phosphatase: H730_06710.
Step 4: D-glycero-alpha-D-manno-Heptose 1-phosphate => GDP-D-glycero-alpha-D-manno-heptose. D-glycero-alpha-D-manno-Heptose 1-phosphate + GTP <=> GDP-D-glycero-alpha-D-manno-heptose + Diphosphate (R09772, EC 2.7.7.71). Catalysed by D-glycero-alpha-D-manno-heptose 1-phosphate guanylyltransferase: H730_08135.

UDP-BacNAc4NAc biosynthesis, UDP-GlcNAc => UDP-BacNAc4NAc (module M01010, complete in this genome):
Step 1: UDP-N-acetyl-alpha-D-glucosamine => UDP-2-acetamido-4-dehydro-2,6-dideoxyglucose. UDP-N-acetyl-alpha-D-glucosamine <=> UDP-2-acetamido-4-dehydro-2,6-dideoxyglucose + H2O (R10266, EC 4.2.1.135). Catalysed by UDP-N-acetylglucosamine 4,6-dehydratase: H730_06575.
Step 2: UDP-2-acetamido-4-dehydro-2,6-dideoxyglucose => UDP-2-acetamido-4-amino-2,4,6-trideoxy-alpha-D-glucose. UDP-2-acetamido-4-amino-2,4,6-trideoxy-alpha-D-glucose + 2-Oxoglutarate <=> UDP-2-acetamido-4-dehydro-2,6-dideoxyglucose + L-Glutamate (R04529, EC 2.6.1.34). Catalysed by UDP-N-acetylbacillosamine transaminase: H730_06580.
Step 3: UDP-2-acetamido-4-amino-2,4,6-trideoxy-alpha-D-glucose => UDP-N,N'-diacetylbacillosamine. UDP-2-acetamido-4-amino-2,4,6-trideoxy-alpha-D-glucose + Acetyl-CoA <=> UDP-N,N'-diacetylbacillosamine + CoA (R10099, EC 2.3.1.203). Catalysed by UDP-N-acetylbacillosamine N-acetyltransferase: H730_06585.

CMP-Leg5Ac7Ac biosynthesis, UDP-BacNAc4NAc => CMP-Leg5Ac7Ac (module M01011, complete in this genome):
Step 1: UDP-N,N'-diacetylbacillosamine => 2,4-Diacetamido-2,4,6-trideoxy-D-mannopyranose. UDP-N,N'-diacetylbacillosamine + H2O <=> UDP + 2,4-Diacetamido-2,4,6-trideoxy-D-mannopyranose (R10187, EC 3.2.1.184). Catalysed by GDP/UDP-N,N'-diacetylbacillosamine 2-epimerase (hydrolysing): H730_07595.
Step 2: 2,4-Diacetamido-2,4,6-trideoxy-D-mannopyranose => N,N'-Diacetyllegionaminate. 2,4-Diacetamido-2,4,6-trideoxy-D-mannopyranose + Phosphoenolpyruvate + H2O <=> N,N'-Diacetyllegionaminate + Orthophosphate (R10304, EC 2.5.1.101). Catalysed by N,N'-diacetyllegionaminate synthase: H730_07590.
Step 3: N,N'-Diacetyllegionaminate => CMP-N,N'-diacetyllegionaminate. CTP + N,N'-Diacetyllegionaminate <=> CMP-N,N'-diacetyllegionaminate + Diphosphate (R10182, EC 2.7.7.82). Catalysed by CMP-N,N'-diacetyllegionaminic acid synthase: H730_07610.

GDP-D-Rha biosynthesis, GDP-Man => GDP-D-Rha (module M01018, partly present):
Step 1: GDP-mannose => GDP-4-dehydro-6-deoxy-D-mannose. Reaction R00888. No gene is listed for this step.
Step 2: GDP-4-dehydro-6-deoxy-D-mannose => GDP-6-deoxy-D-mannose. GDP-6-deoxy-D-mannose + NAD+ <=> GDP-4-dehydro-6-deoxy-D-mannose + NADH + H+ (R03397, EC 1.1.1.281). Catalysed by GDP-4-dehydro-6-deoxy-D-mannose reductase: H730_08150. Alternatively: GDP-6-deoxy-D-mannose + NADP+ <=> GDP-4-dehydro-6-deoxy-D-mannose + NADPH + H+ (R03399, EC 1.1.1.281). Catalysed by GDP-4-dehydro-6-deoxy-D-mannose reductase: H730_08150.

Further reactions:
- UDP-2-acetamido-2-deoxy-alpha-D-ribo-hex-3-uluronate => UDP-2-acetamido-3-amino-2,3-dideoxy-alpha-D-glucuronate. UDP-2-acetamido-2-deoxy-alpha-D-ribo-hex-3-uluronate + L-Glutamate <=> UDP-2-acetamido-3-amino-2,3-dideoxy-alpha-D-glucuronate + 2-Oxoglutarate (R10141, EC 2.6.1.98). Catalysed by UDP-2-acetamido-2-deoxy-ribo-hexuluronate aminotransferase: H730_03415.
- dTDP-4-oxo-6-deoxy-D-glucose <=> dTDP-4-dehydro-beta-L-rhamnose (R06514, EC 5.1.3.13). Catalysed by dTDP-4-dehydrorhamnose 3,5-epimerase: H730_08175.
- GDP-4-dehydro-6-deoxy-D-mannose => GDP-L-fucose. GDP-L-fucose + NADP+ <=> GDP-4-dehydro-6-deoxy-D-mannose + NADPH + H+ (R05692, EC 1.1.1.271). Catalysed by GDP-L-fucose synthase: H730_08155, H730_08160.
- D-Glucose 1-phosphate <=> UDP-glucose. UTP + D-Glucose 1-phosphate <=> Diphosphate + UDP-glucose (R00289, EC 2.7.7.9). Catalysed by UTP--glucose-1-phosphate uridylyltransferase: H730_08970.
- N-Acetyl-alpha-D-glucosamine 1-phosphate => UDP-N-acetyl-alpha-D-glucosamine. UTP + N-Acetyl-alpha-D-glucosamine 1-phosphate <=> Diphosphate + UDP-N-acetyl-alpha-D-glucosamine (R00416, EC 2.7.7.23). Catalysed by bifunctional UDP-N-acetylglucosamine pyrophosphorylase / glucosamine-1-phosphate N-acetyltransferase: glmU (H730_04985).

Modules complete in this genome:
- CMP-KDO biosynthesis, ribulose-5P => CMP-KDO (M00063)
- ADP-LDmanHep biosynthesis, sedoheptulose-7P => ADP-LDmanHep (M00064)
- GDP-DDmanHep biosynthesis, sedoheptulose-7P => GDP-DDmanHep (M01028)
- CMP-Pse5Ac7Ac biosynthesis, UDP-GlcNAc => CMP-Pse5Ac7Ac (M01007)
- UDP-BacNAc4NAc biosynthesis, UDP-GlcNAc => UDP-BacNAc4NAc (M01010)
- CMP-Leg5Ac7Ac biosynthesis, UDP-BacNAc4NAc => CMP-Leg5Ac7Ac (M01011)
